Tetracycline biosynthesis in Desulfosporosinus orientis (strain ATCC 19365 / DSM 765 / NCIMB 8382 / VKM B-1628)
Subsystem of Path2Models BMID000000142046, a genome-scale metabolic model of Desulfosporosinus orientis (strain ATCC 19365 / DSM 765 / NCIMB 8382 / VKM B-1628). It holds 1 reaction and 5 genes.
The model assigns no subsystems; reactions are grouped by the KEGG pathway of their KEGG reaction, so a group may be only a fragment of its pathway. Arrows are two-way because the pipeline did not curate directions.

1. Acetyl-CoA:carbon-dioxide ligase (ADP-forming) (MNXR358_i), EC 6.4.1.2
   H(+) + malonyl-CoA(5-) + ADP + phosphate ⇌ acetyl-CoA(4-) + ATP + bicarbonate  (intracellular)
   Genes: Desor_1033 or Desor_1196 or Desor_1411 or Desor_3621 or Desor_3622